B_producta (DriesClose/Validation-PaRMMoSaHN): glycine betaine degradation II (mammalian)
Organism: an organism or community that the file does not name
3 reactions and 3 genes.

reaction | equation | compartment | EC | gene rule | PMID
Trimethylaminoacetate:L-homosysteine S-methyltransferase | Homocysteine + BET → L-Methionine + Dimethylglycine | cytosol | 2.1.1.5 | OCPOBL_22875 | -
5,10-Methylenetetrahydrofolate:glycine hydroxymethyltransferase | H2O + Glycine + 5-10-Methylenetetrahydrofolate ⇌ L-Serine + Tetrahydrofolate | cytosol | 2.1.2.1 | OCPOBL_23760 or OCPOBL_26930 | -
5,10-methylenetetrahydromethanopterin:glycine hydroxymethyltransferase | L-Serine + H4MPT → H2O + Glycine + 5,10-Methylenetetrahydromethanopterin | cytosol | 2.1.2.1 | OCPOBL_23760 or OCPOBL_26930 | - Closed in the default model.